Cardiolipin Biosynthesis CL(10:0/a-15:0/21:0/a-25:0) (SMP0179700)

Organism: Homo sapiens
Category: Metabolic

Description
Cardiolipin (CL) is an important component of the inner mitochondrial membrane where it constitutes about 20% of the total lipid composition. It is essential for the optimal function of numerous enzymes that are involved in mitochondrial energy metabolism (Wikipedia). Cardiolipin biosynthesis occurs mainly in the mitochondria, but there also exists an alternative synthesis route for CDP-diacylglycerol that takes place in the endoplasmic reticulum. This second route may supplement this pathway. All membrane-localized enzymes are coloured dark green in the image. First, dihydroxyacetone phosphate (or glycerone phosphate) from glycolysis is used by the cytosolic enzyme glycerol-3-phosphate dehydrogenase [NAD(+)] to synthesize sn-glycerol 3-phosphate. Second, the mitochondrial outer membrane enzyme glycerol-3-phosphate acyltransferase esterifies an acyl-group to the sn-1 position of sn-glycerol 3-phosphate to form 1-acyl-sn-glycerol 3-phosphate (lysophosphatidic acid or LPA). Third, the enzyme 1-acyl-sn-glycerol-3-phosphate acyltransferase converts LPA into phosphatidic acid (PA or 1,2-diacyl-sn-glycerol 3-phosphate) by esterifying an acyl-group to the sn-2 position of the glycerol backbone. PA is then transferred to the inner mitochondrial membrane to continue cardiolipin synthesis. Fourth, magnesium-dependent phosphatidate cytidylyltransferase catalyzes the conversion of PA into CDP-diacylglycerol. Fifth, CDP-diacylglycerol--glycerol-3-phosphate 3-phosphatidyltransferase synthesizes phosphatidylglycerophosphate (PGP). Sixth, phosphatidylglycerophosphatase and protein-tyrosine phosphatase dephosphorylates PGP to form phosphatidylglycerol (PG). Last, cardiolipin synthase catalyzes the synthesis of cardiolipin by transferring a phosphatidyl group from a second CDP-diacylglycerol to PG. It requires a divalent metal cation cofactor.

References
PMID 16678169, PMID 21173190, PMID 22409430, PMID 18238778, PMID 24549054, PMID 7772607, PMID 14702039, PMID 17974005